A KEGG organism pathway
Organism: Klebsiella pneumoniae subsp. pneumoniae HS11286 (Prokaryotes > Bacteria > Enterobacteria > Klebsiella)
The steps and any description are KEGG's general ones. This genome's genes are matched to them by orthology.

Genes
  KPHS_01310: UDP-GlcNAc:undecaprenylphosphate GlcNAc-1-phosphate transferase [K02851; EC 2.7.8.33, 2.7.8.35]

This pathway is O-Antigen repeat unit biosynthesis - Klebsiella pneumoniae subsp. pneumoniae HS11286.
KEGG pathway kpm00542
Class: Metabolism > Glycan biosynthesis and metabolism

O-antigen is a repetitive glycan polymer synthesized as the most variable part in the lipopolysaccharide (LPS) biosynthesis (map00541). Structural diversity of O-antigen repeat units results from genetic diversity as summarized here for completely sequenced Escherichia coli genomes, many of which are for pathogenic strains.
